Transport, periplasmatic in Campylobacter coli 80352
Subsystem of AGORA2 Campylobacter coli 80352, a genome-scale metabolic model of Campylobacter coli 80352, version 2.01. It holds 213 reactions.

reaction | equation | compartment | EC | gene rule | PMID
12PPD_Stex: (S)-propane-1,2-diol diffusion extracellular to periplasm | (S)-propane-1,2-diol [extracellular space] ⇌ (S)-propane-1,2-diol [periplasm] | several | - | - | -
12PPDtpp: S-Propane-1,2-diol facilitated transport, periplasmatic | (S)-propane-1,2-diol [periplasm] ⇌ (S)-propane-1,2-diol [cytosol] | several | - | - | -
26DAP_Mtex: meso-2,6-Diaminoheptanedioate diffusion extracellular to periplasm | meso-2,6-Diaminoheptanedioate [extracellular space] ⇌ meso-2,6-Diaminoheptanedioate [periplasm] | several | - | - | -
DAPabcpp: M-diaminopimelic acid ABC transport, periplasmatic | meso-2,6-Diaminoheptanedioate [periplasm] + ATP [cytosol] + H2O [cytosol] → meso-2,6-Diaminoheptanedioate [cytosol] + ADP [cytosol] + H+ [cytosol] + phosphate [cytosol] | several | - | - | -
4ABZtex: 4-Aminobenzoate diffusion extracellular to periplasm | 4-Aminobenzoate [extracellular space] ⇌ 4-Aminobenzoate [periplasm] | several | - | - | -
7A_CZPtex: 7-Aminoclonazepam diffusion extracellular to periplasm | 7-Aminoclonazepam [extracellular space] ⇌ 7-Aminoclonazepam [periplasm] | several | - | - | -
t7ACZPpp: 7-Aminoclonazepam transport, reversible, hypothetical reaction, periplasmatic | 7-Aminoclonazepam [periplasm] ⇌ 7-Aminoclonazepam [cytosol] | several | - | - | -
ACtex: acetate diffusion extracellular to periplasm | Acetate [extracellular space] ⇌ Acetate [periplasm] | several | - | - | -
ACtrpp: acetate transporter, periplasmatic | Acetate [periplasm] ⇌ Acetate [cytosol] | several | - | - | -
ADEtex: Adenine diffusion extracellular to periplasm | Adenine [extracellular space] ⇌ Adenine [periplasm] | several | - | - | -
AKGtex: 2-Oxoglutarate diffusion extracellular to periplasm | 2-Oxoglutarate [extracellular space] ⇌ 2-Oxoglutarate [periplasm] | several | - | - | -
AKGt2rpp: 2-oxoglutarate reversible transport via symport, periplasmatic | 2-Oxoglutarate [periplasm] + H+ [periplasm] ⇌ 2-Oxoglutarate [cytosol] + H+ [cytosol] | several | - | - | -
ALAASPtex: L-alanyl-L-aspartate diffusion extracellular to periplasm | L-alanyl-L-aspartate [extracellular space] ⇌ L-alanyl-L-aspartate [periplasm] | several | - | - | -
ALAASPabcpp: L-alanyl-L-aspartate transport via ABC system, periplasmatic | L-alanyl-L-aspartate [periplasm] + ATP [cytosol] + H2O [cytosol] → ADP [cytosol] + L-alanyl-L-aspartate [cytosol] + H+ [cytosol] + phosphate [cytosol] | several | - | - | -
ALAGLNtex: L-alanyl-L-glutamine diffusion extracellular to periplasm | L-alanyl-L-glutamine [extracellular space] ⇌ L-alanyl-L-glutamine [periplasm] | several | - | - | -
ALAGLNabcpp: L-alanyl-L-glutamine transport via ABC system, periplasmatic | L-alanyl-L-glutamine [periplasm] + ATP [cytosol] + H2O [cytosol] → ADP [cytosol] + L-alanyl-L-glutamine [cytosol] + H+ [cytosol] + phosphate [cytosol] | several | - | - | -
ALAGLUtex: L-alanyl-L-glutamate diffusion extracellular to periplasm | L-alanyl-L-glutamate [extracellular space] ⇌ L-alanyl-L-glutamate [periplasm] | several | - | - | -
ALAGLUabcpp: L-alanyl-L-glutamate transport via ABC system, periplasmatic | L-alanyl-L-glutamate [periplasm] + ATP [cytosol] + H2O [cytosol] → ADP [cytosol] + L-alanyl-L-glutamate [cytosol] + H+ [cytosol] + phosphate [cytosol] | several | - | - | -
ALAGLYtex: L-alanylglycine diffusion extracellular to periplasm | L-alanylglycine [extracellular space] ⇌ L-alanylglycine [periplasm] | several | - | - | -
ALAGLYabcpp: L-alanylglycine transport via ABC system, periplasmatic | L-alanylglycine [periplasm] + ATP [cytosol] + H2O [cytosol] → ADP [cytosol] + L-alanylglycine [cytosol] + H+ [cytosol] + phosphate [cytosol] | several | - | - | -
ALAHIStex: L-alanyl-L-histidine diffusion extracellular to periplasm | L-alanyl-L-histidine [extracellular space] ⇌ L-alanyl-L-histidine [periplasm] | several | - | - | -
ALAHISabcpp: L-alanyl-L-histidine transport via ABC system, periplasmatic | L-alanyl-L-histidine [periplasm] + ATP [cytosol] + H2O [cytosol] → ADP [cytosol] + L-alanyl-L-histidine [cytosol] + H+ [cytosol] + phosphate [cytosol] | several | - | - | -
ALALEUtex: L-alanyl-L-leucine diffusion extracellular to periplasm | L-alanyl-L-leucine [extracellular space] ⇌ L-alanyl-L-leucine [periplasm] | several | - | - | -
ALALEUabcpp: L-alanyl-L-leucine transport via ABC system, periplasmatic | L-alanyl-L-leucine [periplasm] + ATP [cytosol] + H2O [cytosol] → ADP [cytosol] + L-alanyl-L-leucine [cytosol] + H+ [cytosol] + phosphate [cytosol] | several | - | - | -
ALATHRtex: L-alanyl-L-threonine diffusion extracellular to periplasm | L-alanyl-L-threonine [extracellular space] ⇌ L-alanyl-L-threonine [periplasm] | several | - | - | -
ALATHRabcpp: L-alanyl-L-threonine transport via ABC system, periplasmatic | L-alanyl-L-threonine [periplasm] + ATP [cytosol] + H2O [cytosol] → ADP [cytosol] + L-alanyl-L-threonine [cytosol] + H+ [cytosol] + phosphate [cytosol] | several | - | - | -
ANZPtex: 7-Amino Nitrozepam diffusion extracellular to periplasm | 7-Amino Nitrozepam [extracellular space] ⇌ 7-Amino Nitrozepam [periplasm] | several | - | - | -
tANZPpp: 7-Amino Nitrozepam transport, reversible, hypothetical reaction, periplasmatic | 7-Amino Nitrozepam [periplasm] ⇌ 7-Amino Nitrozepam [cytosol] | several | - | - | -
ASN_Ltex: L-asparagine diffusion extracellular to periplasm | L-asparagine [extracellular space] ⇌ L-asparagine [periplasm] | several | - | - | -
ASNt2rpp: L-asparagine reversible transport via proton symport, periplasmatic | L-asparagine [periplasm] + H+ [periplasm] ⇌ L-asparagine [cytosol] + H+ [cytosol] | several | - | - | -
ASO3tex: arsenite diffusion extracellular to periplasm | arsenite [extracellular space] ⇌ arsenite [periplasm] | several | - | - | -
ASO3tpp: arsenite transport via diffusion, periplasmatic | arsenite [periplasm] ⇌ arsenite [cytosol] | several | - | - | -
ASO4tex: arsenate diffusion extracellular to periplasm | arsenate [extracellular space] ⇌ arsenate [periplasm] | several | - | - | -
ASO4tpp: Arsenate transport via permease, periplasmatic | arsenate [periplasm] ⇌ arsenate [cytosol] | several | - | - | -
ASP_Ltex: L-aspartate diffusion extracellular to periplasm | L-aspartate [extracellular space] ⇌ L-aspartate [periplasm] | several | - | - | -
ASPt2_3pp: L-asparate transport via proton symport (3 H), periplasmatic | L-aspartate [periplasm] + 3 H+ [periplasm] → L-aspartate [cytosol] + 3 H+ [cytosol] | several | - | - | -
ASPt2pp: L-aspartate transport in via proton symport, periplasmatic | L-aspartate [periplasm] + H+ [periplasm] → L-aspartate [cytosol] + H+ [cytosol] | several | - | - | -
BTNtex: Biotin diffusion extracellular to periplasm | Biotin [extracellular space] ⇌ Biotin [periplasm] | several | - | - | -
BTNabcpp: Biotin transport via ABC system, periplasmatic | ATP [cytosol] + Biotin [periplasm] + H2O [cytosol] → ADP [cytosol] + Biotin [cytosol] + H+ [cytosol] + phosphate [cytosol] | several | - | - | -
BZAMt2rpp: Benzamide transport via proton symport, periplasm | Benzamide [periplasm] + H+ [periplasm] ⇌ Benzamide [cytosol] + H+ [cytosol] | several | - | - | -
BZtepp: beta-glucuronidase reaction product export Benzoate, periplasmatic | benzoate [cytosol] → benzoate [periplasm] | several | - | - | -
BZtex: benzoate diffusion extracellular to periplasm | benzoate [extracellular space] ⇌ benzoate [periplasm] | several | - | - | -
C02528tex: chenodeoxycholate diffusion extracellular to periplasm | chenodeoxycholate [extracellular space] ⇌ chenodeoxycholate [periplasm] | several | - | - | -
CA2tex: calcium(2+) diffusion extracellular to periplasm | calcium(2+) [extracellular space] ⇌ calcium(2+) [periplasm] | several | 3.6.3.8 | - | -
CAt4ipp: Calcium transport via proton antiport, irreversible, periplasmatic | calcium(2+) [periplasm] + H+ [cytosol] → calcium(2+) [cytosol] + H+ [periplasm] | several | - | - | -
CD2abc1pp: cadmium transport out via ABC system, periplasmatic | ATP [cytosol] + Cadmium [cytosol] + H2O [cytosol] → ADP [cytosol] + Cadmium [periplasm] + H+ [cytosol] + phosphate [cytosol] | several | - | - | -
CD2t6rpp: cadmium transport out via antiport, reversible, periplasmatic | Cadmium [cytosol] + H+ [periplasm] + potassium [periplasm] ⇌ Cadmium [periplasm] + H+ [cytosol] + potassium [cytosol] | several | - | - | -
CD2tex: Cadmium diffusion extracellular to periplasm | Cadmium [extracellular space] ⇌ Cadmium [periplasm] | several | - | - | -
Kt1rpp: potassium transport via uniport reversible (facilitated diffusion), periplasmatic | potassium [periplasm] ⇌ potassium [cytosol] | several | - | - | -
Kt3pp: potassium proton antiporter irreversible, periplasmatic | H+ [periplasm] + potassium [cytosol] → H+ [cytosol] + potassium [periplasm] | several | - | - | -
Ktex: potassium diffusion extracellular to periplasm | potassium [extracellular space] ⇌ potassium [periplasm] | several | - | - | -
ZN2t4pp: ZN2t4, periplasmatic | H+ [periplasm] + potassium [periplasm] + Zinc [cytosol] ⇌ H+ [cytosol] + potassium [cytosol] + Zinc [periplasm] | several | - | - | -
ZN2tex: Zinc diffusion extracellular to periplasm | Zinc [extracellular space] ⇌ Zinc [periplasm] | several | - | - | -
ZNabcpp: zinc transport via ABC system, periplasmatic | ATP [cytosol] + H2O [cytosol] + Zinc [periplasm] → ADP [cytosol] + H+ [cytosol] + phosphate [cytosol] + Zinc [cytosol] | several | 3.6.3.5 | - | -
CGLYtex: L-cysteinylglycine diffusion extracellular to periplasm | L-cysteinylglycine [extracellular space] ⇌ L-cysteinylglycine [periplasm] | several | - | - | -
CGLYabcpp: L-cysteinylglycine transport via ABC system, periplasmatic | ATP [cytosol] + L-cysteinylglycine [periplasm] + H2O [cytosol] → ADP [cytosol] + L-cysteinylglycine [cytosol] + H+ [cytosol] + phosphate [cytosol] | several | - | - | -
CHLPHNCLtex: Chloramphenicol diffusion extracellular to periplasm | Chloramphenicol [extracellular space] ⇌ Chloramphenicol [periplasm] | several | - | - | -
tCAPpp: Chloramphenicol transport, reversible, hypothetical reaction, periplasmatic | Chloramphenicol [periplasm] ⇌ Chloramphenicol [cytosol] | several | - | - | -
CHOLATEtex: Cholate diffusion extracellular to periplasm | Cholate [extracellular space] ⇌ Cholate [periplasm] | several | - | - | -
CLtex: Chloride diffusion extracellular to periplasm | Chloride [extracellular space] ⇌ Chloride [periplasm] | several | - | - | -
r2137pp: Major Facilitator(MFS) TCDB:2.A.1.14.6, periplasmatic | Chloride [periplasm] ⇌ Chloride [cytosol] | several | - | - | -
CO2tex: carbon dioxide diffusion extracellular to periplasm | CO2 [extracellular space] ⇌ CO2 [periplasm] | several | - | - | -
CO2tpp: CO2 Transporter via Diffusion, periplasmatic | CO2 [periplasm] ⇌ CO2 [cytosol] | several | - | - | -
COBALT2tex: Co2+ diffusion extracellular to periplasm | Co2+ [extracellular space] ⇌ Co2+ [periplasm] | several | - | - | -
COBALTt5pp: cobalt transport in/out via permease (no H+), periplasmatic | Co2+ [cytosol] ⇌ Co2+ [periplasm] | several | - | - | -
CU2tex: Cu2+ diffusion extracellular to periplasm | Cu2+ [extracellular space] ⇌ Cu2+ [periplasm] | several | - | - | -
Cuabcpp: Copper transport via ABC system, periplasmatic | ATP [cytosol] + Cu2+ [periplasm] + H2O [cytosol] → ADP [cytosol] + Cu2+ [cytosol] + H+ [cytosol] + phosphate [cytosol] | several | - | - | -
Cut1pp: Copper export via ATPase, periplasmatic | ATP [cytosol] + Cu2+ [cytosol] + H2O [cytosol] → ADP [cytosol] + Cu2+ [periplasm] + H+ [cytosol] + phosphate [cytosol] | several | - | - | -
CYS_Ltex: L-cysteine diffusion extracellular to periplasm | L-cysteine [extracellular space] ⇌ L-cysteine [periplasm] | several | - | - | -
CYSt2rpp: L-cysteine reversible transport via proton symport, periplasmatic | L-cysteine [periplasm] + H+ [periplasm] ⇌ L-cysteine [cytosol] + H+ [cytosol] | several | - | - | -
CZPtex: Clonazepam diffusion extracellular to periplasm | Clonazepam [extracellular space] ⇌ Clonazepam [periplasm] | several | - | - | -
tCZPpp: Clonazepam transport, reversible, hypothetical reaction, periplasmatic | Clonazepam [periplasm] ⇌ Clonazepam [cytosol] | several | - | - | -
DCHACtex: deoxycholic acid diffusion extracellular to periplasm | deoxycholic acid [extracellular space] ⇌ deoxycholic acid [periplasm] | several | - | - | -
DDCAtex: laurate diffusion extracellular to periplasm | laurate [extracellular space] ⇌ laurate [periplasm] | several | - | - | -
DDCAtpp: Fatty acid (dodecanoate) transport via facilitated irreversible diffusion, periplasmatic | laurate [periplasm] ⇌ laurate [cytosol] | several | - | - | -
DGCHOLtex: glycochenodeoxycholate diffusion extracellular to periplasm | glycochenodeoxycholate [extracellular space] ⇌ glycochenodeoxycholate [periplasm] | several | - | - | -
FE2tex: Fe2+ diffusion extracellular to periplasm | Fe2+ [extracellular space] ⇌ Fe2+ [periplasm] | several | - | - | -
FE2abcpp: iron (II) transport via ABC system, periplasmatic | ATP [cytosol] + Fe2+ [periplasm] + H2O [cytosol] → ADP [cytosol] + Fe2+ [cytosol] + H+ [cytosol] + phosphate [cytosol] | several | - | - | -
FE3tex: Fe3+ diffusion extracellular to periplasm | Fe3+ [extracellular space] ⇌ Fe3+ [periplasm] | several | - | - | -
FE3abcpp: iron (III) transport via ABC system, periplasmatic | ATP [cytosol] + Fe3+ [periplasm] + H2O [cytosol] → ADP [cytosol] + Fe3+ [cytosol] + H+ [cytosol] + phosphate [cytosol] | several | 3.6.3.30 | - | -
FECRMtex: Ferrichrome diffusion extracellular to periplasm | Ferrichrome [extracellular space] ⇌ Ferrichrome [periplasm] | several | - | - | -
FECRMabcpp: Ferrichrome transport via ABC module, periplasmatic | ATP [cytosol] + Ferrichrome [periplasm] + H2O [cytosol] → ADP [cytosol] + Ferrichrome [cytosol] + H+ [cytosol] + phosphate [cytosol] | several | 3.6.3.34 | - | -
FOLtex: Folate diffusion extracellular to periplasm | Folate [extracellular space] ⇌ Folate [periplasm] | several | - | - | -
FOLtpp: FOLt, periplasmatic | Folate [periplasm] + H+ [periplasm] ⇌ Folate [cytosol] + H+ [cytosol] | several | - | - | -
FUC_Ltex: L-fucose diffusion extracellular to periplasm | L-fucose [extracellular space] ⇌ L-fucose [periplasm] | several | - | - | -
FUCt2_1pp: L-fucose transport via proton symport (2 per proton), periplasmatic | 2 L-fucose [periplasm] + H+ [periplasm] ⇌ 2 L-fucose [cytosol] + H+ [cytosol] | several | - | - | -
FUMtex: Fumarate diffusion extracellular to periplasm | Fumarate [extracellular space] ⇌ Fumarate [periplasm] | several | - | - | -
FUMt2rpp: fumarate reversible transport via symport, periplasmatic | Fumarate [periplasm] + H+ [periplasm] ⇌ Fumarate [cytosol] + H+ [cytosol] | several | - | - | -
GALtex: D-Galactose diffusion extracellular to periplasm | D-Galactose [extracellular space] ⇌ D-Galactose [periplasm] | several | - | - | -
GALt2_2pp: D-Galactose Transport via Proton Symport, periplasmatic | D-Galactose [periplasm] + 2 H+ [periplasm] ⇌ D-Galactose [cytosol] + 2 H+ [cytosol] | several | - | - | -
GCALDtex: glycolaldehyde diffusion extracellular to periplasm | glycolaldehyde [extracellular space] ⇌ glycolaldehyde [periplasm] | several | - | - | -
GCHOLAtex: Glycocholate diffusion extracellular to periplasm | glycocholate [extracellular space] ⇌ glycocholate [periplasm] | several | - | - | -
GLC_Dtex: D-glucose diffusion extracellular to periplasm | D-glucose [extracellular space] ⇌ D-glucose [periplasm] | several | - | - | -
GLCt2pp: D-glucose transport in via proton symport, periplasmatic | D-glucose [periplasm] + H+ [periplasm] → D-glucose [cytosol] + H+ [cytosol] | several | - | - | -
GLN_Ltex: L-glutamine diffusion extracellular to periplasm | L-glutamine [extracellular space] ⇌ L-glutamine [periplasm] | several | - | - | -
GLNt2rpp: L-glutamine reversible transport via proton symport, periplasmatic | L-glutamine [periplasm] + H+ [periplasm] ⇌ L-glutamine [cytosol] + H+ [cytosol] | several | - | - | -
GLU_Ltex: L-glutamate diffusion extracellular to periplasm | L-glutamate [extracellular space] ⇌ L-glutamate [periplasm] | several | - | - | -
GLUt2rpp: L-glutamate transport via proton symport, reversible, periplasmatic | L-glutamate [periplasm] + H+ [periplasm] ⇌ L-glutamate [cytosol] + H+ [cytosol] | several | - | - | -
GLUt4rpp: Na+/glutamate symport (reversible), periplasmatic | L-glutamate [periplasm] + Sodium [periplasm] ⇌ L-glutamate [cytosol] + Sodium [cytosol] | several | - | - | -
GLYASNtex: Glycyl-L-asparagine diffusion extracellular to periplasm | Glycyl-L-asparagine [extracellular space] ⇌ Glycyl-L-asparagine [periplasm] | several | - | - | -
GLYASNabcpp: Glycyl-L-asparagine transport via ABC system, periplasmatic | ATP [cytosol] + Glycyl-L-asparagine [periplasm] + H2O [cytosol] → ADP [cytosol] + Glycyl-L-asparagine [cytosol] + H+ [cytosol] + phosphate [cytosol] | several | - | - | -
GLYASPtex: Glycyl-L-aspartate diffusion extracellular to periplasm | Glycyl-L-aspartate [extracellular space] ⇌ Glycyl-L-aspartate [periplasm] | several | - | - | -
GLYASPabcpp: Glycyl-L-aspartate transport via ABC system, periplasmatic | ATP [cytosol] + Glycyl-L-aspartate [periplasm] + H2O [cytosol] → ADP [cytosol] + Glycyl-L-aspartate [cytosol] + H+ [cytosol] + phosphate [cytosol] | several | - | - | -
GLYCYStex: Gly-Cys diffusion extracellular to periplasm | Gly-Cys [extracellular space] ⇌ Gly-Cys [periplasm] | several | - | - | -
GLYCYSabcpp: Gly-Cys ABC transporter, periplasmatic | ATP [cytosol] + Gly-Cys [periplasm] + H2O [cytosol] → ADP [cytosol] + Gly-Cys [cytosol] + H+ [cytosol] + phosphate [cytosol] | several | - | - | -
GLYGLNtex: Glycyl-L-glutamine diffusion extracellular to periplasm | Glycyl-L-glutamine [extracellular space] ⇌ Glycyl-L-glutamine [periplasm] | several | - | - | -
GLYGLNabcpp: Glycyl-L-glutamine transport via ABC system, periplasmatic | ATP [cytosol] + Glycyl-L-glutamine [periplasm] + H2O [cytosol] → ADP [cytosol] + Glycyl-L-glutamine [cytosol] + H+ [cytosol] + phosphate [cytosol] | several | - | - | -
GLYGLUtex: Glycyl-L-glutamate diffusion extracellular to periplasm | Glycyl-L-glutamate [extracellular space] ⇌ Glycyl-L-glutamate [periplasm] | several | - | - | -
GLYGLUabcpp: Glycyl-L-glutamate transport via ABC system, periplasmatic | ATP [cytosol] + Glycyl-L-glutamate [periplasm] + H2O [cytosol] → ADP [cytosol] + Glycyl-L-glutamate [cytosol] + H+ [cytosol] + phosphate [cytosol] | several | - | - | -
GLYLEUtex: Glycylleucine diffusion extracellular to periplasm | Glycylleucine [extracellular space] ⇌ Glycylleucine [periplasm] | several | - | - | -
GLYLEUPEPT1tcpp: Transport of Glycylleucine by the Apical Pept1 Amino Acid Transporters, periplasmatic | Glycylleucine [periplasm] + H+ [periplasm] → Glycylleucine [cytosol] + H+ [cytosol] | several | - | - | -
GLYMETtex: Glycyl-L-methionine diffusion extracellular to periplasm | Glycyl-L-methionine [extracellular space] ⇌ Glycyl-L-methionine [periplasm] | several | - | - | -
GLYMETabcpp: Glycyl-L-methionine transport via ABC system, periplasmatic | ATP [cytosol] + Glycyl-L-methionine [periplasm] + H2O [cytosol] → ADP [cytosol] + Glycyl-L-methionine [cytosol] + H+ [cytosol] + phosphate [cytosol] | several | - | - | -
GLYPHEtex: Glycylphenylalanine diffusion extracellular to periplasm | Glycylphenylalanine [extracellular space] ⇌ Glycylphenylalanine [periplasm] | several | - | - | -
GLYPHEabcpp: Glycyl-L-phenylalanine transport via ABC system, periplasmatic | ATP [cytosol] + Glycylphenylalanine [periplasm] + H2O [cytosol] → ADP [cytosol] + Glycylphenylalanine [cytosol] + H+ [cytosol] + phosphate [cytosol] | several | - | - | -
GLYPROtex: Glycylproline diffusion extracellular to periplasm | Glycylproline [extracellular space] ⇌ Glycylproline [periplasm] | several | - | - | -
GLYPROabcpp: Glycyl-L-proline transport via ABC system, periplasmatic | ATP [cytosol] + Glycylproline [periplasm] + H2O [cytosol] → ADP [cytosol] + Glycylproline [cytosol] + H+ [cytosol] + phosphate [cytosol] | several | - | - | -
GLYTYRtex: Glycyl-L-tyrosine diffusion extracellular to periplasm | Glycyl-L-tyrosine [extracellular space] ⇌ Glycyl-L-tyrosine [periplasm] | several | - | - | -
GLYTYRabcpp: Glycyl-L-tyrosine transport via ABC system, periplasmatic | ATP [cytosol] + Glycyl-L-tyrosine [periplasm] + H2O [cytosol] → ADP [cytosol] + Glycyl-L-tyrosine [cytosol] + H+ [cytosol] + phosphate [cytosol] | several | - | - | -
GLYtex: Glycine diffusion extracellular to periplasm | Glycine [extracellular space] ⇌ Glycine [periplasm] | several | - | - | -
H2Otex: Water diffusion extracellular to periplasm | H2O [extracellular space] ⇌ H2O [periplasm] | several | - | - | -
H2Otpp: H2O Transport via Diffusion, periplasmatic | H2O [periplasm] ⇌ H2O [cytosol] | several | - | - | -
H2Stex: Hydrogen sulfide diffusion extracellular to periplasm | Hydrogen sulfide [extracellular space] ⇌ Hydrogen sulfide [periplasm] | several | - | - | -
H2Stpp: h2s transport (diffusion), periplasmatic | Hydrogen sulfide [periplasm] ⇌ Hydrogen sulfide [cytosol] | several | - | - | -
HG2abcpp: Mercury (Hg+2) ABC transporter, periplasmatic | ATP [cytosol] + H2O [cytosol] + Hg2+ [cytosol] → ADP [cytosol] + H+ [cytosol] + Hg2+ [periplasm] + phosphate [cytosol] | several | - | - | -
HG2tex: Hg2+ diffusion extracellular to periplasm | Hg2+ [extracellular space] ⇌ Hg2+ [periplasm] | several | - | - | -
Htex: proton diffusion extracellular to periplasm | H+ [extracellular space] ⇌ H+ [periplasm] | several | - | - | -
ILE_Ltex: L-isoleucine diffusion extracellular to periplasm | L-isoleucine [extracellular space] ⇌ L-isoleucine [periplasm] | several | - | - | -
ILEabcpp: L-isoleucine transport via ABC system, periplasmatic | ATP [cytosol] + H2O [cytosol] + L-isoleucine [periplasm] → ADP [cytosol] + H+ [cytosol] + L-isoleucine [cytosol] + phosphate [cytosol] | several | - | - | -
LAC_Dtex: D-lactate diffusion extracellular to periplasm | D-lactate [extracellular space] ⇌ D-lactate [periplasm] | several | - | - | -
D_LACt2pp: D-Lactate Transport via Proton Symport, periplasmatic | H+ [periplasm] + D-lactate [periplasm] ⇌ H+ [cytosol] + D-lactate [cytosol] | several | - | - | -
LAC_Ltex: L-lactate diffusion extracellular to periplasm | L-lactate [extracellular space] ⇌ L-lactate [periplasm] | several | - | - | -
L_LACt2rpp: L-Lactate Reversible Transport via Proton Symport, periplasmatic | H+ [periplasm] + L-lactate [periplasm] ⇌ H+ [cytosol] + L-lactate [cytosol] | several | - | - | -
LEU_Ltex: L-leucine diffusion extracellular to periplasm | L-leucine [extracellular space] ⇌ L-leucine [periplasm] | several | - | - | -
LEUabcpp: L-leucine transport via ABC system, periplasmatic | ATP [cytosol] + H2O [cytosol] + L-leucine [periplasm] → ADP [cytosol] + H+ [cytosol] + L-leucine [cytosol] + phosphate [cytosol] | several | - | - | -
M01989tex: Glycodeoxycholic Acid diffusion extracellular to periplasm | Glycodeoxycholic Acid [extracellular space] ⇌ Glycodeoxycholic Acid [periplasm] | several | - | - | -
MAL_Ltex: (S)-malate(2-) diffusion extracellular to periplasm | L-malate [extracellular space] ⇌ L-malate [periplasm] | several | - | - | -
MALt2rpp: L-malate reversible transport via proton symport, periplasmatic | H+ [periplasm] + L-malate [periplasm] ⇌ H+ [cytosol] + L-malate [cytosol] | several | - | - | -
METALAtex: L-methionyl-L-alanine diffusion extracellular to periplasm | L-methionyl-L-alanine [extracellular space] ⇌ L-methionyl-L-alanine [periplasm] | several | - | - | -
METALAabcpp: L-methionyl-L-alanine transport via ABC system, periplasmatic | ATP [cytosol] + H2O [cytosol] + L-methionyl-L-alanine [periplasm] → ADP [cytosol] + H+ [cytosol] + L-methionyl-L-alanine [cytosol] + phosphate [cytosol] | several | - | - | -
METSOX_R_Ltex: L-methionine-R-sulfoxide diffusion extracellular to periplasm | L-methionine-R-sulfoxide [extracellular space] ⇌ L-methionine-R-sulfoxide [periplasm] | several | - | - | -
METSOX2abcpp: L-methionine R-oxide transport via ABC system, periplasmatic | ATP [cytosol] + H2O [cytosol] + L-methionine-R-sulfoxide [periplasm] → ADP [cytosol] + H+ [cytosol] + L-methionine-R-sulfoxide [cytosol] + phosphate [cytosol] | several | - | - | -
METSOX_S_Ltex: L-Methionine Sulfoxide diffusion extracellular to periplasm | L-Methionine Sulfoxide [extracellular space] ⇌ L-Methionine Sulfoxide [periplasm] | several | - | - | -
METSOX1abcpp: L-methionine S-oxide transport via ABC system, periplasmatic | ATP [cytosol] + H2O [cytosol] + L-Methionine Sulfoxide [periplasm] → ADP [cytosol] + H+ [cytosol] + L-Methionine Sulfoxide [cytosol] + phosphate [cytosol] | several | - | - | -
MET_Dtex: D-Methionine diffusion extracellular to periplasm | D-Methionine [extracellular space] ⇌ D-Methionine [periplasm] | several | - | - | -
METDabcpp: D-methionine transport via ABC system, periplasmatic | ATP [cytosol] + H2O [cytosol] + D-Methionine [periplasm] → ADP [cytosol] + H+ [cytosol] + D-Methionine [cytosol] + phosphate [cytosol] | several | - | - | -
MET_Ltex: L-methionine diffusion extracellular to periplasm | L-methionine [extracellular space] ⇌ L-methionine [periplasm] | several | - | - | -
METabcpp: L-methionine transport via ABC system, periplasmatic | ATP [cytosol] + H2O [cytosol] + L-methionine [periplasm] → ADP [cytosol] + H+ [cytosol] + L-methionine [cytosol] + phosphate [cytosol] | several | - | - | -
MG2tex: magnesium diffusion extracellular to periplasm | magnesium [extracellular space] ⇌ magnesium [periplasm] | several | - | - | -
MG2abcpp: magnesium transport via ABC system, periplasmatic | ATP [cytosol] + H2O [cytosol] + magnesium [periplasm] → ADP [cytosol] + H+ [cytosol] + magnesium [cytosol] + phosphate [cytosol] | several | - | - | -
MGt5pp: magnesium transport in/out via permease (no H+), periplasmatic | magnesium [cytosol] ⇌ magnesium [periplasm] | several | - | - | -
MN2tex: Mn2+ diffusion extracellular to periplasm | Mn2+ [extracellular space] ⇌ Mn2+ [periplasm] | several | - | - | -
MNt2pp: manganese transport in via proton symport, periplasmatic | H+ [periplasm] + Mn2+ [periplasm] → H+ [cytosol] + Mn2+ [cytosol] | several | - | - | -
MQN7tex: Menaquinone 7 diffusion extracellular to periplasm | Menaquinone 7 [extracellular space] ⇌ Menaquinone 7 [periplasm] | several | - | - | -
MK7tepp: Menaquinone secretion (menaquinone 7), periplasmatic | Menaquinone 7 [periplasm] → Menaquinone 7 [cytosol] | several | - | - | -
NA1tex: Sodium diffusion extracellular to periplasm | Sodium [extracellular space] ⇌ Sodium [periplasm] | several | - | - | -
NACt2rpp: Nicotinic acid transport by proton symport reversible, periplasmatic | H+ [cytosol] + Nicotinate [cytosol] ⇌ H+ [periplasm] + Nicotinate [periplasm] | several | - | - | -
NACtex: Nicotinate diffusion extracellular to periplasm | Nicotinate [extracellular space] ⇌ Nicotinate [periplasm] | several | - | - | -
NCAMt2rpp: Nicotinamide transport by proton symport reversible, periplasmatic | H+ [cytosol] + Nicotinamide [cytosol] ⇌ H+ [periplasm] + Nicotinamide [periplasm] | several | - | - | -
NCAMtex: Nicotinamide diffusion extracellular to periplasm | Nicotinamide [extracellular space] ⇌ Nicotinamide [periplasm] | several | - | - | -
NCHLPHNCLtex: Nitrosochloramphenicol diffusion extracellular to periplasm | Nitrosochloramphenicol [extracellular space] ⇌ Nitrosochloramphenicol [periplasm] | several | - | - | -
tNCAPpp: Nitrosochloramphenicol transport, reversible, hypothetical reaction, periplasmatic | Nitrosochloramphenicol [periplasm] ⇌ Nitrosochloramphenicol [cytosol] | several | - | - | -
NH4tbpp: Transport of Ammonium ion, periplasmatic | Ammonium [periplasm] ⇌ Ammonium [cytosol] | several | - | - | -
NH4tex: Ammonium diffusion extracellular to periplasm | Ammonium [extracellular space] ⇌ Ammonium [periplasm] | several | - | - | -
NMNtex: NMN diffusion extracellular to periplasm | NMN [extracellular space] ⇌ NMN [periplasm] | several | - | - | -
NMNPpp: NMN permease, periplasmatic | NMN [periplasm] → NMN [cytosol] | several | - | - | -
NZPtex: Nitrazepam, Benzalin, Neozepam diffusion extracellular to periplasm | Nitrazepam, Benzalin, Neozepam [extracellular space] ⇌ Nitrazepam, Benzalin, Neozepam [periplasm] | several | - | - | -
tNZPpp: Nitrazepam transport, reversible, hypothetical reaction, periplasmatic | Nitrazepam, Benzalin, Neozepam [periplasm] ⇌ Nitrazepam, Benzalin, Neozepam [cytosol] | several | - | - | -
O2t5ipp: O2 transport in via diffusion, periplasmatic | O2 [periplasm] → O2 [cytosol] | several | - | - | -
O2tex: O2 diffusion extracellular to periplasm | O2 [extracellular space] ⇌ O2 [periplasm] | several | - | - | -
OXAtepp: Oxalate secretion by diffusion, periplasmatic | oxalate(2-) [cytosol] → oxalate(2-) [periplasm] | several | - | - | -
OXAtex: oxalate(2-) diffusion extracellular to periplasm | oxalate(2-) [extracellular space] ⇌ oxalate(2-) [periplasm] | several | - | - | -
PBtex: Lead diffusion extracellular to periplasm | Lead [extracellular space] ⇌ Lead [periplasm] | several | - | - | -
PBtpp: Lead (Pb+2) ABC transporter, periplasmatic | ATP [cytosol] + H2O [cytosol] + Lead [cytosol] → ADP [cytosol] + H+ [cytosol] + Lead [periplasm] + phosphate [cytosol] | several | - | - | -
PHEMEtex: Protoheme diffusion extracellular to periplasm | Protoheme [extracellular space] ⇌ Protoheme [periplasm] | several | - | - | -
HEMEtipp: Heme transport via ABC system, periplasmatic | ATP [cytosol] + H2O [cytosol] + Protoheme [periplasm] → ADP [cytosol] + H+ [cytosol] + Protoheme [cytosol] + phosphate [cytosol] | several | - | - | -
PIabcpp: phosphate transport via ABC system, periplasmatic | ATP [cytosol] + H2O [cytosol] + phosphate [periplasm] → ADP [cytosol] + H+ [cytosol] + 2 phosphate [cytosol] | several | - | - | -
PIt6bipp: PIt6b irreversible, periplasmatic | H+ [periplasm] + phosphate [periplasm] → H+ [cytosol] + phosphate [cytosol] | several | - | - | -
PIt7irpp: PIt7ir, periplasmatic | 3 Sodium [periplasm] + phosphate [periplasm] → 3 Sodium [cytosol] + phosphate [cytosol] | several | - | - | -
PItex: hydrogenphosphate diffusion extracellular to periplasm | phosphate [extracellular space] ⇌ phosphate [periplasm] | several | - | - | -
PNTO_Rtex: (R)-Pantothenate diffusion extracellular to periplasm | (R)-Pantothenate [extracellular space] ⇌ (R)-Pantothenate [periplasm] | several | - | - | -
PNTOabcpp: Pantothenate transport via ECF transporter, periplasmatic | ATP [cytosol] + H2O [cytosol] + (R)-Pantothenate [periplasm] → ADP [cytosol] + H+ [cytosol] + phosphate [cytosol] + (R)-Pantothenate [cytosol] | several | - | - | -
PPAt2rpp: Propionate transport via proton symport reversible, periplasmatic | H+ [cytosol] + Propionate [cytosol] ⇌ H+ [periplasm] + Propionate [periplasm] | several | - | - | -
PPAtex: propionate diffusion extracellular to periplasm | Propionate [extracellular space] ⇌ Propionate [periplasm] | several | - | - | -
PPIt2epp: Diphosphate export via proton symport, periplasmatic | H+ [cytosol] + Diphosphate [cytosol] → H+ [periplasm] + Diphosphate [periplasm] | several | - | - | -
PPItex: Diphosphate diffusion extracellular to periplasm | Diphosphate [extracellular space] ⇌ Diphosphate [periplasm] | several | - | - | -
PRO_Ltex: L-proline diffusion extracellular to periplasm | L-proline [extracellular space] ⇌ L-proline [periplasm] | several | - | - | -
PROPAT4tepp: Transport of Proline via Pat4, periplasmatic | L-proline [periplasm] ⇌ L-proline [cytosol] | several | - | - | -
PROt2pp: L proline transport in via proton symport, periplasmatic | H+ [periplasm] + L-proline [periplasm] → H+ [cytosol] + L-proline [cytosol] | several | - | - | -
PROt4pp: Na+/Proline-L Symporter, periplasmatic | Sodium [periplasm] + L-proline [periplasm] → Sodium [cytosol] + L-proline [cytosol] | several | - | - | -
PYRtex: pyruvate diffusion extracellular to periplasm | Pyruvate [extracellular space] ⇌ Pyruvate [periplasm] | several | - | - | -
PYRt2rpp: Transport of Pyruvate Reversible via Proton Symport, periplasmatic | H+ [periplasm] + Pyruvate [periplasm] ⇌ H+ [cytosol] + Pyruvate [cytosol] | several | - | - | -
RIBFLVtex: Riboflavin diffusion extracellular to periplasm | Riboflavin [extracellular space] ⇌ Riboflavin [periplasm] | several | - | - | -
RIBFLVt2rpp: riboflavin transport in via proton symport reversible, periplasmatic | H+ [periplasm] + Riboflavin [periplasm] ⇌ H+ [cytosol] + Riboflavin [cytosol] | several | - | - | -
SER_Ltex: L-serine diffusion extracellular to periplasm | L-serine [extracellular space] ⇌ L-serine [periplasm] | several | - | - | -
SERt2rpp: L-serine reversible transport via proton symport, periplasmatic | H+ [periplasm] + L-serine [periplasm] ⇌ H+ [cytosol] + L-serine [cytosol] | several | - | - | -
SO4tex: sulfate diffusion extracellular to periplasm | sulfate [extracellular space] ⇌ sulfate [periplasm] | several | - | - | -
SO4t2pp: sulfate transport in via proton symport, periplasmatic | H+ [periplasm] + sulfate [periplasm] ⇌ H+ [cytosol] + sulfate [cytosol] | several | - | - | -
SPMDtex: Spermidine diffusion extracellular to periplasm | Spermidine [extracellular space] ⇌ Spermidine [periplasm] | several | - | - | -
SPMDabcpp: spermidine transport via ABC system, periplasmatic | ATP [cytosol] + H2O [cytosol] + Spermidine [periplasm] → ADP [cytosol] + H+ [cytosol] + phosphate [cytosol] + Spermidine [cytosol] | several | 3.6.3.31 | - | -
SUCCtex: Succinate diffusion extracellular to periplasm | Succinate [extracellular space] ⇌ Succinate [periplasm] | several | - | - | -
SUCCt2_3pp: Succintate transport via proton symport (3 H), periplasmatic | 3 H+ [periplasm] + Succinate [periplasm] → 3 H+ [cytosol] + Succinate [cytosol] | several | - | - | -
SUCCt2rpp: succinate transport via proton symport, periplasmatic | H+ [periplasm] + Succinate [periplasm] ⇌ H+ [cytosol] + Succinate [cytosol] | several | - | - | -
TAURtex: Taurine diffusion extracellular to periplasm | Taurine [extracellular space] ⇌ Taurine [periplasm] | several | - | - | -
TCHOLAtex: Taurocholate diffusion extracellular to periplasm | taurocholate [extracellular space] ⇌ taurocholate [periplasm] | several | - | - | -
TDCHOLAtex: taurochenodeoxycholate diffusion extracellular to periplasm | taurochenodeoxycholate [extracellular space] ⇌ taurochenodeoxycholate [periplasm] | several | - | - | -
TDECHOLAtex: Taurodeoxycholic acid diffusion extracellular to periplasm | Taurodeoxycholic acid [extracellular space] ⇌ Taurodeoxycholic acid [periplasm] | several | - | - | -
THMtex: Thiamin diffusion extracellular to periplasm | Thiamin [extracellular space] ⇌ Thiamin [periplasm] | several | - | - | -
THMabcpp: thiamine transport via ABC system, periplasmatic | ATP [cytosol] + H2O [cytosol] + Thiamin [periplasm] → ADP [cytosol] + H+ [cytosol] + phosphate [cytosol] + Thiamin [cytosol] | several | - | - | -
TTDCAtex: tetradecanoate (n-C14:0) diffusion extracellular to periplasm | tetradecanoate (n-C14:0) [extracellular space] ⇌ tetradecanoate (n-C14:0) [periplasm] | several | - | - | -
TTDCAt2pp: Tetradecanoate transport via proton symport, periplasmatic | H+ [periplasm] + tetradecanoate (n-C14:0) [periplasm] → H+ [cytosol] + tetradecanoate (n-C14:0) [cytosol] | several | - | - | -
VAL_Ltex: L-valine diffusion extracellular to periplasm | L-valine [extracellular space] ⇌ L-valine [periplasm] | several | - | - | -
VALabcpp: L-valine transport via ABC system, periplasmatic | ATP [cytosol] + H2O [cytosol] + L-valine [periplasm] → ADP [cytosol] + H+ [cytosol] + phosphate [cytosol] + L-valine [cytosol] | several | - | - | -